C3R15 (sirno/niche_expansion_data): Cysteine Metabolism
Organism: an organism or community that the file does not name
13 reactions and 23 genes.
The model file names no subsystems; reactions are grouped by the subsystem or pathway that their identifiers have in BiGG, VMH, KEGG or MetaCyc, so a group may be only a fragment of its pathway.

reaction | equation | compartment | EC | gene rule | PMID
AMPTASECG: Alanyl aminopeptidase (cys-gly) | Cys-Gly + H2O => L-Cysteine + Glycine | cytosol | 3.4.13.18 | SEED_fig_6666666_289271_peg_1136 or SEED_fig_6666666_289271_peg_1549 or SEED_fig_6666666_289271_peg_2383 | -
CYSDS: Cysteine Desulfhydrase | L-Cysteine + H2O => Hydrogen sulfide + Ammonium + Pyruvate | cytosol | 4.4.1.8 | SEED_fig_6666666_289271_peg_2013 or SEED_fig_6666666_289271_peg_932 | -
CYSS: Cysteine synthase | O-Acetyl-L-serine + Hydrogen sulfide => Acetate + L-Cysteine + H+ | cytosol | 2.5.1.65 | SEED_fig_6666666_289271_peg_2312 or SEED_fig_6666666_289271_peg_924 or SEED_fig_6666666_289271_peg_934 | -
CYSDSF: Cysteine desulfurase | L-Cysteine => L-Alanine + Sulfur | cytosol | - | SEED_fig_6666666_289271_peg_1549 | -
CYSTA: Cysteine transaminase | 2-Oxoglutarate + L-Cysteine <=> L-Glutamate + Mercaptopyruvate | cytosol | 2.6.1.3 | SEED_fig_6666666_289271_peg_916 | -
SADT2: Sulfate adenyltransferase | ATP + GTP + H2O + Sulfate => Adenosine 5'-phosphosulfate + GDP + Phosphate + Diphosphate | cytosol | 2.7.7.4 | SEED_fig_6666666_289271_peg_612 or (SEED_fig_6666666_289271_peg_2860 and SEED_fig_6666666_289271_peg_2863) | -
ADSK: Adenylyl-sulfate kinase | Adenosine 5'-phosphosulfate + ATP => ADP + H+ + 3'-Phosphoadenylyl sulfate | cytosol | 2.7.1.25 | SEED_fig_6666666_289271_peg_2858 or SEED_fig_6666666_289271_peg_567 or (SEED_fig_6666666_289271_peg_2860 and SEED_fig_6666666_289271_peg_2863) | -
PAPSR: Phosphoadenylyl-sulfate reductase (thioredoxin) | 3'-Phosphoadenylyl sulfate + Reduced thioredoxin => 2 H+ + Adenosine 3',5'-bisphosphate + Sulfite + Oxidized thioredoxin | cytosol | 1.8.4.8 | SEED_fig_6666666_289271_peg_1091 or SEED_fig_6666666_289271_peg_1755 or SEED_fig_6666666_289271_peg_2188 or SEED_fig_6666666_289271_peg_930 or SEED_fig_6666666_289271_peg_96 | -
BPNT: 3',5'-bisphosphate nucleotidase | H2O + Adenosine 3',5'-bisphosphate => AMP + Phosphate | cytosol | 3.1.3.7 | SEED_fig_6666666_289271_peg_242 or SEED_fig_6666666_289271_peg_2856 | -
SULR: Sulfite reductase  NADPH2 | 5 H+ + 3 NADPH + Sulfite => 3 H2O + Hydrogen sulfide + 3 NADP+ | cytosol | 1.8.1.2 | SEED_fig_6666666_289271_peg_2037 | -
SERAT: Serine O-acetyltransferase | Acetyl-CoA + L-Serine <=> O-Acetyl-L-serine + CoA | cytosol | 2.3.1.30 | SEED_fig_6666666_289271_peg_925 | -
SLCYSS: O-acetyl-L-serine sulfhydrylase | O-Acetyl-L-serine + Thiosulfate => Acetate + S-Sulfo-L-cysteine | cytosol | 2.5.1.47 | SEED_fig_6666666_289271_peg_924 | -
SCYSSL: S-sulfo-L-cysteine sulfite lyase | 2 Reduced glutathione + S-Sulfo-L-cysteine => L-Cysteine + Oxidized glutathione + H+ + Sulfite | cytosol | - | - | -